Reactions with no subsystem in Homo sapiens (part 89 of 108)
Subsystem of ecHuman-integrated (HanhanXioyoge/ECOMAP), a genome-scale metabolic model of Homo sapiens. It holds 26638 reactions and 2328 genes.

20276. Glutathione Transferase, EC 2.5.1.18
   GSH + prostaglandin A1 => S-(PGA1)-glutathione  (mitochondria)
   Genes: GSTZ1

20277. Glutathione Transferase (reversible), EC 2.5.1.18
   S-(PGA1)-glutathione => GSH + prostaglandin A1  (mitochondria)
   Genes: GSTZ1

20278. Glutathione Transferase, EC 2.5.1.18
   GSH + prostaglandin A1 => S-(PGA1)-glutathione  (mitochondria)
   Genes: GSTK1

20279. Glutathione Transferase (reversible), EC 2.5.1.18
   S-(PGA1)-glutathione => GSH + prostaglandin A1  (mitochondria)
   Genes: GSTK1

20280. glutathione:hydrogen-peroxide oxidoreductase, EC 1.11.1.9, 1.11.1.15
   2 GSH + H2O2 => GSSG + 2 H2O  (mitochondria)
   Genes: GPX7

20281. glutathione:hydrogen-peroxide oxidoreductase, EC 1.11.1.9, 1.11.1.15
   2 GSH + H2O2 => GSSG + 2 H2O  (mitochondria)
   Genes: GPX6

20282. glutathione:hydrogen-peroxide oxidoreductase, EC 1.11.1.9, 1.11.1.15
   2 GSH + H2O2 => GSSG + 2 H2O  (mitochondria)
   Genes: GPX3

20283. glutathione:hydrogen-peroxide oxidoreductase, EC 1.11.1.9, 1.11.1.15
   2 GSH + H2O2 => GSSG + 2 H2O  (mitochondria)
   Genes: GPX5

20284. glutathione:hydrogen-peroxide oxidoreductase, EC 1.11.1.9, 1.11.1.15
   2 GSH + H2O2 => GSSG + 2 H2O  (mitochondria)
   Genes: GPX1

20285. glutathione:hydrogen-peroxide oxidoreductase, EC 1.11.1.9, 1.11.1.15
   2 GSH + H2O2 => GSSG + 2 H2O  (mitochondria)
   Genes: PRDX1

20286. glutathione:hydrogen-peroxide oxidoreductase, EC 1.11.1.9, 1.11.1.15
   2 GSH + H2O2 => GSSG + 2 H2O  (mitochondria)
   Genes: PRDX6

20287. glutathione:hydrogen-peroxide oxidoreductase, EC 1.11.1.9, 1.11.1.15
   2 GSH + H2O2 => GSSG + 2 H2O  (mitochondria)
   Genes: PRDX5

20288. glutathione:hydrogen-peroxide oxidoreductase, EC 1.11.1.9, 1.11.1.15
   2 GSH + H2O2 => GSSG + 2 H2O  (mitochondria)
   Genes: GPX8

20289. glutathione:hydrogen-peroxide oxidoreductase, EC 1.11.1.9, 1.11.1.15
   2 GSH + H2O2 => GSSG + 2 H2O  (mitochondria)
   Genes: PRDX3

20290. glutathione:hydrogen-peroxide oxidoreductase, EC 1.11.1.9, 1.11.1.15
   2 GSH + H2O2 => GSSG + 2 H2O  (mitochondria)
   Genes: GPX4

20291. glutathione:hydrogen-peroxide oxidoreductase, EC 1.11.1.9, 1.11.1.15
   2 GSH + H2O2 => GSSG + 2 H2O  (mitochondria)
   Genes: PRDX2

20292. glutathione:hydrogen-peroxide oxidoreductase, EC 1.11.1.9, 1.11.1.15
   2 GSH + H2O2 => GSSG + 2 H2O  (mitochondria)
   Genes: GPX2

20293. (reversible)
   H2O + prostaglandin A2 => prostaglandin E2  (mitochondria)

20294. MAR03016
   prostaglandin E2 => H2O + prostaglandin A2  (mitochondria)

20295. Glutathione Peroxidase (reversible), EC 1.11.1.9
   hepoxilin A3 => 12(S)-HPETE  (mitochondria)
   Genes: GPX4

20296. Glutathione Peroxidase, EC 1.11.1.9
   12(S)-HPETE => hepoxilin A3  (mitochondria)
   Genes: GPX4

20297. Glutathione Peroxidase (reversible), EC 1.11.1.9
   hepoxilin A3 => 12(S)-HPETE  (mitochondria)
   Genes: GPX1

20298. Glutathione Peroxidase, EC 1.11.1.9
   12(S)-HPETE => hepoxilin A3  (mitochondria)
   Genes: GPX1

20299. (reversible), EC 1.1.1.184
   12-oxo-c-LTB3 + H+ + NADPH => 10,11-dihydro-12R-hydroxy-LTC4 + NADP+  (mitochondria)
   Genes: DHRS4

20300. MAR01124_EXP_1, EC 1.1.1.184
   10,11-dihydro-12R-hydroxy-LTC4 + NADP+ => 12-oxo-c-LTB3 + H+ + NADPH  (mitochondria)
   Genes: DHRS4

20301. (reversible), EC 1.1.1.184
   12-oxo-c-LTB3 + H+ + NADPH => 10,11-dihydro-12R-hydroxy-LTC4 + NADP+  (mitochondria)
   Genes: CBR1

20302. MAR01124_EXP_2, EC 1.1.1.184
   10,11-dihydro-12R-hydroxy-LTC4 + NADP+ => 12-oxo-c-LTB3 + H+ + NADPH  (mitochondria)
   Genes: CBR1

20303. (reversible), EC 1.1.1.184
   12-oxo-c-LTB3 + H+ + NADPH => 10,11-dihydro-12R-hydroxy-LTC4 + NADP+  (mitochondria)
   Genes: CBR3

20304. MAR01124_EXP_3, EC 1.1.1.184
   10,11-dihydro-12R-hydroxy-LTC4 + NADP+ => 12-oxo-c-LTB3 + H+ + NADPH  (mitochondria)
   Genes: CBR3

20305. (R)-S-Lactoylglutathione hydrolase, EC 3.1.2.6
   (R)-S-lactoylglutathione + H2O => D-lactate + GSH + H+  (mitochondria)
   Genes: HAGHL

20306. 1-Alkyl-2-acetyl-sn-glycero-3-phosphocholine acetohydrolase, EC 3.1.1.47
   2-acetyl-1-alkyl-sn-glycero-3-phosphocholine + H2O => 1-alkyl-2-lysoglycerol-3-phosphocholine + acetate + H+  (extracellular)
   Genes: PLA2G7

20307. phosphatidylcholine phosphatidohydrolase, EC 3.1.4.4
   H2O + PC-LD pool => choline + H+ + phosphatidate-LD-PC pool  (Golgi apparatus)
   Genes: PLD1

20308. phosphatidylcholine phosphatidohydrolase, EC 3.1.4.4
   H2O + PC-LD pool => choline + H+ + phosphatidate-LD-PC pool  (Golgi apparatus)
   Genes: PLD2

20309. Indole-3-acetaldehyde:NAD+ oxidoreductase, EC 1.2.1.4, 1.2.1.5
   H2O + indole-3-acetaldehyde + NAD+ => 2 H+ + indoleacetate + NADH  (mitochondria)
   Genes: ALDH2

20310. Indole-3-acetaldehyde:NAD+ oxidoreductase, EC 1.2.1.4, 1.2.1.5
   H2O + indole-3-acetaldehyde + NAD+ => 2 H+ + indoleacetate + NADH  (mitochondria)
   Genes: ALDH1B1

20311. Indole-3-acetaldehyde:NAD+ oxidoreductase, EC 1.2.1.4, 1.2.1.5
   H2O + indole-3-acetaldehyde + NAD+ => 2 H+ + indoleacetate + NADH  (mitochondria)
   Genes: ALDH7A1

20312. MAR08568_EXP_1, EC 3.2.1.1
   H2O + maltodecaose => fructose + maltononaose  (cytosol)
   Genes: LYZL1

20313. MAR08570_EXP_1, EC 3.2.1.1
   2 H2O + maltononaose => 2 fructose + maltoheptaose  (cytosol)
   Genes: LYZL1

20314. MAR08572_EXP_1, EC 3.2.1.1
   H2O + maltoheptaose => fructose + maltohexaose  (cytosol)
   Genes: LYZL1

20315. MAR08574_EXP_1, EC 3.2.1.1
   H2O + maltohexaose => fructose + maltopentaose  (cytosol)
   Genes: LYZL1

20316. MAR08576_EXP_1, EC 3.2.1.1
   H2O + maltopentaose => fructose + maltotetraose  (cytosol)
   Genes: LYZL1

20317. MAR08578_EXP_1, EC 3.2.1.1
   H2O + maltotetraose => fructose + maltotriose  (cytosol)
   Genes: LYZL1

20318. MAR08580_EXP_1, EC 3.2.1.1
   H2O + maltotriose => fructose + maltose  (cytosol)
   Genes: LYZL1

20319. MAR08582_EXP_1, EC 3.2.1.1
   H2O + maltose => 2 fructose  (cytosol)
   Genes: LYZL1

20320. MAR08582_EXP_2, EC 3.2.1.1
   H2O + maltose => 2 fructose  (cytosol)
   Genes: AMY1B

20321. MAR08582_EXP_3, EC 3.2.1.1
   H2O + maltose => 2 fructose  (cytosol)
   Genes: AMY1C

20322. MAR08582_EXP_4, EC 3.2.1.1
   H2O + maltose => 2 fructose  (cytosol)
   Genes: AMY1A

20323. MAR08582_EXP_5, EC 3.2.1.1
   H2O + maltose => 2 fructose  (cytosol)
   Genes: AMY2B

20324. MAR08582_EXP_6, EC 3.2.1.1
   H2O + maltose => 2 fructose  (cytosol)
   Genes: AMY2A

20325. maltose glucohydrolase, EC 3.2.1.20
   H2O + maltose => 2 glucose  (cytosol)
   Genes: GANC

20326. maltose glucohydrolase, EC 3.2.1.20
   H2O + maltose => 2 glucose  (cytosol)
   Genes: MGAM

20327. MAR08580_EXP_2, EC 3.2.1.1
   H2O + maltotriose => fructose + maltose  (cytosol)
   Genes: AMY1B

20328. MAR08580_EXP_3, EC 3.2.1.1
   H2O + maltotriose => fructose + maltose  (cytosol)
   Genes: AMY1C

20329. MAR08580_EXP_4, EC 3.2.1.1
   H2O + maltotriose => fructose + maltose  (cytosol)
   Genes: AMY1A

20330. MAR08580_EXP_5, EC 3.2.1.1
   H2O + maltotriose => fructose + maltose  (cytosol)
   Genes: AMY2B

20331. MAR08580_EXP_6, EC 3.2.1.1
   H2O + maltotriose => fructose + maltose  (cytosol)
   Genes: AMY2A

20332. MAR08591_EXP_1, EC 3.2.1.20
   H2O + maltotriose => glucose + maltose  (cytosol)
   Genes: GANC

20333. MAR08591_EXP_2, EC 3.2.1.20
   H2O + maltotriose => glucose + maltose  (cytosol)
   Genes: MGAM

20334. MAR08578_EXP_2, EC 3.2.1.1
   H2O + maltotetraose => fructose + maltotriose  (cytosol)
   Genes: AMY1B

20335. MAR08578_EXP_3, EC 3.2.1.1
   H2O + maltotetraose => fructose + maltotriose  (cytosol)
   Genes: AMY1C

20336. MAR08578_EXP_4, EC 3.2.1.1
   H2O + maltotetraose => fructose + maltotriose  (cytosol)
   Genes: AMY1A

20337. MAR08578_EXP_5, EC 3.2.1.1
   H2O + maltotetraose => fructose + maltotriose  (cytosol)
   Genes: AMY2B

20338. MAR08578_EXP_6, EC 3.2.1.1
   H2O + maltotetraose => fructose + maltotriose  (cytosol)
   Genes: AMY2A

20339. MAR08576_EXP_2, EC 3.2.1.1
   H2O + maltopentaose => fructose + maltotetraose  (cytosol)
   Genes: AMY1B

20340. MAR08576_EXP_3, EC 3.2.1.1
   H2O + maltopentaose => fructose + maltotetraose  (cytosol)
   Genes: AMY1C

20341. MAR08576_EXP_4, EC 3.2.1.1
   H2O + maltopentaose => fructose + maltotetraose  (cytosol)
   Genes: AMY1A

20342. MAR08576_EXP_5, EC 3.2.1.1
   H2O + maltopentaose => fructose + maltotetraose  (cytosol)
   Genes: AMY2B

20343. MAR08576_EXP_6, EC 3.2.1.1
   H2O + maltopentaose => fructose + maltotetraose  (cytosol)
   Genes: AMY2A

20344. MAR08574_EXP_2, EC 3.2.1.1
   H2O + maltohexaose => fructose + maltopentaose  (cytosol)
   Genes: AMY1B

20345. MAR08574_EXP_3, EC 3.2.1.1
   H2O + maltohexaose => fructose + maltopentaose  (cytosol)
   Genes: AMY1C

20346. MAR08574_EXP_4, EC 3.2.1.1
   H2O + maltohexaose => fructose + maltopentaose  (cytosol)
   Genes: AMY1A

20347. MAR08574_EXP_5, EC 3.2.1.1
   H2O + maltohexaose => fructose + maltopentaose  (cytosol)
   Genes: AMY2B

20348. MAR08574_EXP_6, EC 3.2.1.1
   H2O + maltohexaose => fructose + maltopentaose  (cytosol)
   Genes: AMY2A

20349. MAR08572_EXP_2, EC 3.2.1.1
   H2O + maltoheptaose => fructose + maltohexaose  (cytosol)
   Genes: AMY1B

20350. MAR08572_EXP_3, EC 3.2.1.1
   H2O + maltoheptaose => fructose + maltohexaose  (cytosol)
   Genes: AMY1C

20351. MAR08572_EXP_4, EC 3.2.1.1
   H2O + maltoheptaose => fructose + maltohexaose  (cytosol)
   Genes: AMY1A

20352. MAR08572_EXP_5, EC 3.2.1.1
   H2O + maltoheptaose => fructose + maltohexaose  (cytosol)
   Genes: AMY2B

20353. MAR08572_EXP_6, EC 3.2.1.1
   H2O + maltoheptaose => fructose + maltohexaose  (cytosol)
   Genes: AMY2A

20354. MAR08570_EXP_2, EC 3.2.1.1
   2 H2O + maltononaose => 2 fructose + maltoheptaose  (cytosol)
   Genes: AMY1B

20355. MAR08570_EXP_3, EC 3.2.1.1
   2 H2O + maltononaose => 2 fructose + maltoheptaose  (cytosol)
   Genes: AMY1C

20356. MAR08570_EXP_4, EC 3.2.1.1
   2 H2O + maltononaose => 2 fructose + maltoheptaose  (cytosol)
   Genes: AMY1A

20357. MAR08570_EXP_5, EC 3.2.1.1
   2 H2O + maltononaose => 2 fructose + maltoheptaose  (cytosol)
   Genes: AMY2B

20358. MAR08570_EXP_6, EC 3.2.1.1
   2 H2O + maltononaose => 2 fructose + maltoheptaose  (cytosol)
   Genes: AMY2A

20359. MAR08568_EXP_2, EC 3.2.1.1
   H2O + maltodecaose => fructose + maltononaose  (cytosol)
   Genes: AMY1B

20360. MAR08568_EXP_3, EC 3.2.1.1
   H2O + maltodecaose => fructose + maltononaose  (cytosol)
   Genes: AMY1C

20361. MAR08568_EXP_4, EC 3.2.1.1
   H2O + maltodecaose => fructose + maltononaose  (cytosol)
   Genes: AMY1A

20362. MAR08568_EXP_5, EC 3.2.1.1
   H2O + maltodecaose => fructose + maltononaose  (cytosol)
   Genes: AMY2B

20363. MAR08568_EXP_6, EC 3.2.1.1
   H2O + maltodecaose => fructose + maltononaose  (cytosol)
   Genes: AMY2A

20364. MAR08569_EXP_1, EC 3.2.1.1
   H2O + maltodecaose => glucose + maltononaose  (extracellular)
   Genes: LYZL1

20365. MAR08571_EXP_1, EC 3.2.1.1
   2 H2O + maltononaose => 2 glucose + maltoheptaose  (extracellular)
   Genes: LYZL1

20366. MAR08573_EXP_1, EC 3.2.1.1
   H2O + maltoheptaose => glucose + maltohexaose  (extracellular)
   Genes: LYZL1

20367. MAR08575_EXP_1, EC 3.2.1.1
   H2O + maltohexaose => glucose + maltopentaose  (extracellular)
   Genes: LYZL1

20368. MAR08577_EXP_1, EC 3.2.1.1
   H2O + maltopentaose => glucose + maltotetraose  (extracellular)
   Genes: LYZL1

20369. MAR08579_EXP_1, EC 3.2.1.1
   H2O + maltotetraose => glucose + maltotriose  (extracellular)
   Genes: LYZL1

20370. MAR08581_EXP_1, EC 3.2.1.1
   H2O + maltotriose => glucose + maltose  (extracellular)
   Genes: LYZL1

20371. maltose glucohydrolase, EC 3.2.1.20
   H2O + maltose => 2 glucose  (extracellular)
   Genes: CAPN3

20372. maltose glucohydrolase, EC 3.2.1.20
   H2O + maltose => 2 glucose  (extracellular)
   Genes: GAA

20373. maltose glucohydrolase, EC 3.2.1.20
   H2O + maltose => 2 glucose  (extracellular)
   Genes: GANC

20374. maltose glucohydrolase, EC 3.2.1.20
   H2O + maltose => 2 glucose  (extracellular)
   Genes: MGAM

20375. MAR08581_EXP_2, EC 3.2.1.1
   H2O + maltotriose => glucose + maltose  (extracellular)
   Genes: AMY1B

20376. MAR08581_EXP_3, EC 3.2.1.1
   H2O + maltotriose => glucose + maltose  (extracellular)
   Genes: AMY1C

20377. MAR08581_EXP_4, EC 3.2.1.1
   H2O + maltotriose => glucose + maltose  (extracellular)
   Genes: AMY1A

20378. MAR08581_EXP_5, EC 3.2.1.1
   H2O + maltotriose => glucose + maltose  (extracellular)
   Genes: AMY2B

20379. MAR08581_EXP_6, EC 3.2.1.1
   H2O + maltotriose => glucose + maltose  (extracellular)
   Genes: AMY2A

20380. MAR08579_EXP_2, EC 3.2.1.1
   H2O + maltotetraose => glucose + maltotriose  (extracellular)
   Genes: AMY1B

20381. MAR08579_EXP_3, EC 3.2.1.1
   H2O + maltotetraose => glucose + maltotriose  (extracellular)
   Genes: AMY1C

20382. MAR08579_EXP_4, EC 3.2.1.1
   H2O + maltotetraose => glucose + maltotriose  (extracellular)
   Genes: AMY1A

20383. MAR08579_EXP_5, EC 3.2.1.1
   H2O + maltotetraose => glucose + maltotriose  (extracellular)
   Genes: AMY2B

20384. MAR08579_EXP_6, EC 3.2.1.1
   H2O + maltotetraose => glucose + maltotriose  (extracellular)
   Genes: AMY2A

20385. MAR08577_EXP_2, EC 3.2.1.1
   H2O + maltopentaose => glucose + maltotetraose  (extracellular)
   Genes: AMY1B

20386. MAR08577_EXP_3, EC 3.2.1.1
   H2O + maltopentaose => glucose + maltotetraose  (extracellular)
   Genes: AMY1C

20387. MAR08577_EXP_4, EC 3.2.1.1
   H2O + maltopentaose => glucose + maltotetraose  (extracellular)
   Genes: AMY1A

20388. MAR08577_EXP_5, EC 3.2.1.1
   H2O + maltopentaose => glucose + maltotetraose  (extracellular)
   Genes: AMY2B

20389. MAR08577_EXP_6, EC 3.2.1.1
   H2O + maltopentaose => glucose + maltotetraose  (extracellular)
   Genes: AMY2A

20390. MAR08575_EXP_2, EC 3.2.1.1
   H2O + maltohexaose => glucose + maltopentaose  (extracellular)
   Genes: AMY1B

20391. MAR08575_EXP_3, EC 3.2.1.1
   H2O + maltohexaose => glucose + maltopentaose  (extracellular)
   Genes: AMY1C

20392. MAR08575_EXP_4, EC 3.2.1.1
   H2O + maltohexaose => glucose + maltopentaose  (extracellular)
   Genes: AMY1A

20393. MAR08575_EXP_5, EC 3.2.1.1
   H2O + maltohexaose => glucose + maltopentaose  (extracellular)
   Genes: AMY2B

20394. MAR08575_EXP_6, EC 3.2.1.1
   H2O + maltohexaose => glucose + maltopentaose  (extracellular)
   Genes: AMY2A

20395. MAR08573_EXP_2, EC 3.2.1.1
   H2O + maltoheptaose => glucose + maltohexaose  (extracellular)
   Genes: AMY1B

20396. MAR08573_EXP_3, EC 3.2.1.1
   H2O + maltoheptaose => glucose + maltohexaose  (extracellular)
   Genes: AMY1C

20397. MAR08573_EXP_4, EC 3.2.1.1
   H2O + maltoheptaose => glucose + maltohexaose  (extracellular)
   Genes: AMY1A

20398. MAR08573_EXP_5, EC 3.2.1.1
   H2O + maltoheptaose => glucose + maltohexaose  (extracellular)
   Genes: AMY2B

20399. MAR08573_EXP_6, EC 3.2.1.1
   H2O + maltoheptaose => glucose + maltohexaose  (extracellular)
   Genes: AMY2A

20400. MAR08571_EXP_2, EC 3.2.1.1
   2 H2O + maltononaose => 2 glucose + maltoheptaose  (extracellular)
   Genes: AMY1B

20401. MAR08571_EXP_3, EC 3.2.1.1
   2 H2O + maltononaose => 2 glucose + maltoheptaose  (extracellular)
   Genes: AMY1C

20402. MAR08571_EXP_4, EC 3.2.1.1
   2 H2O + maltononaose => 2 glucose + maltoheptaose  (extracellular)
   Genes: AMY1A

20403. MAR08571_EXP_5, EC 3.2.1.1
   2 H2O + maltononaose => 2 glucose + maltoheptaose  (extracellular)
   Genes: AMY2B

20404. MAR08571_EXP_6, EC 3.2.1.1
   2 H2O + maltononaose => 2 glucose + maltoheptaose  (extracellular)
   Genes: AMY2A

20405. MAR08569_EXP_2, EC 3.2.1.1
   H2O + maltodecaose => glucose + maltononaose  (extracellular)
   Genes: AMY1B

20406. MAR08569_EXP_3, EC 3.2.1.1
   H2O + maltodecaose => glucose + maltononaose  (extracellular)
   Genes: AMY1C

20407. MAR08569_EXP_4, EC 3.2.1.1
   H2O + maltodecaose => glucose + maltononaose  (extracellular)
   Genes: AMY1A

20408. MAR08569_EXP_5, EC 3.2.1.1
   H2O + maltodecaose => glucose + maltononaose  (extracellular)
   Genes: AMY2B

20409. MAR08569_EXP_6, EC 3.2.1.1
   H2O + maltodecaose => glucose + maltononaose  (extracellular)
   Genes: AMY2A

20410. 1,4-alpha-D-Glucan glucohydrolase, EC 3.2.1.3
   8 H2O + starch structure 1 => 8 glucose + starch structure 2  (extracellular)
   Genes: MGAM

20411. MAR08584, EC 3.2.1.10
   H2O + starch structure 2 => glucose + maltose  (extracellular)
   Genes: SI

20412. MAR08592, EC 3.2.1.20
   H2O + maltotriose => glucose + maltose  (lysosome)
   Genes: GAA

20413. maltose glucohydrolase, EC 3.2.1.20
   H2O + maltose => 2 glucose  (lysosome)
   Genes: GAA

20414. MAR08596_EXP_1, EC 1.14.13.80
   H+ + limonene + NADPH + O2 => (-)-trans-carveol + H2O + NADP+  (cytosol)
   Genes: CYP2C9

20415. MAR08596_EXP_2, EC 1.14.13.80
   H+ + limonene + NADPH + O2 => (-)-trans-carveol + H2O + NADP+  (cytosol)
   Genes: CYP2C19

20416. MAR08598_EXP_1
   H+ + limonene + NADPH + O2 => H2O + NADP+ + perillyl alcohol  (cytosol)
   Genes: CYP2C9

20417. MAR08598_EXP_2
   H+ + limonene + NADPH + O2 => H2O + NADP+ + perillyl alcohol  (cytosol)
   Genes: CYP2C19

20418. MAR08601_EXP_1
   (+)-alpha-pinene + H+ + NADPH + O2 => alpha-pinene-oxide + H2O + NADP+  (cytosol)
   Genes: CYP2C9

20419. MAR08601_EXP_2
   (+)-alpha-pinene + H+ + NADPH + O2 => alpha-pinene-oxide + H2O + NADP+  (cytosol)
   Genes: CYP2C19

20420. D-Proline:oxygen oxidoreductase, EC 1.4.3.3
   D-proline + O2 => 1-pyrroline-2-carboxylate + H+ + H2O2  (cytosol)
   Genes: DAO

20421. MAR08613
   2 aquacob(III)alamin + NADH => 2 cob(II)alamin + H+ + 2 H2O + NAD+  (cytosol)

20422. Methionine Synthase, EC 2.1.1.13
   cob(II)alamin + SAM => SAH + Methylcobalamin  (cytosol)

20423. N-Acetyl-L-aspartate amidohydrolase, EC 3.5.1.15
   H2O + N-acetyl-L-aspartate => acetate + aspartate  (cytosol)
   Genes: ASPA

20424. N-Acetyl-L-aspartate amidohydrolase, EC 3.5.1.15
   H2O + N-acetyl-L-aspartate => acetate + aspartate  (cytosol)
   Genes: ACY3

20425. Cytosine aminohydrolase
   cytosine + H2O => NH3 + uracil  (cytosol)

20426. cocaine benzoylhydrolase, EC 3.1.1.1, 3.1.1.84, 3.1.1.56
   cocaine + H2O => benzoate + ecgonine-methyl ester + H+  (cytosol)
   Genes: CES5A

20427. cocaine benzoylhydrolase, EC 3.1.1.1, 3.1.1.84, 3.1.1.56
   cocaine + H2O => benzoate + ecgonine-methyl ester + H+  (cytosol)
   Genes: CES3

20428. cocaine benzoylhydrolase, EC 3.1.1.1, 3.1.1.84, 3.1.1.56
   cocaine + H2O => benzoate + ecgonine-methyl ester + H+  (cytosol)
   Genes: CES2

20429. cocaine benzoylhydrolase, EC 3.1.1.1, 3.1.1.84, 3.1.1.56
   cocaine + H2O => benzoate + ecgonine-methyl ester + H+  (cytosol)
   Genes: CES1

20430. cocaine benzoylhydrolase, EC 3.1.1.84
   cocaine + H2O => benzoate + ecgonine-methyl ester + H+  (endoplasmic reticulum)
   Genes: CES2

20431. MAR08648, EC 3.1.1.3
   ecgonine-methyl ester + H2O => ecgonine + H+ + methanol  (endoplasmic reticulum)
   Genes: AADAC

20432. Ecgonine Isomerase, Endoplasmatic Reticulum
   ecgonine => Pseudoecgonine  (endoplasmic reticulum)

20433. Ecgonine Isomerase, Endoplasmatic Reticulum (reversible)
   Pseudoecgonine => ecgonine  (endoplasmic reticulum)

20434. Pseudoecgonine Coenzyme A Transferase, Endoplasmatic Reticulum
   ATP + CoA + H+ + Pseudoecgonine => AMP + PPi + Pseudoecgonyl Coenzyme A  (endoplasmic reticulum)

20435. UDP-D-glucuronate carboxy-lyase (UDP-D-xylose-forming), EC 4.1.1.35
   H+ + UDP-glucuronate => CO2 + UDP-xylose  (Golgi apparatus)
   Genes: UXS1

20436. D-Arginine:oxygen oxidoreductase (deaminating), EC 1.4.3.3
   D-arginine + FAD + H2O => 5-guanidino-2-oxopentanoate + FADH2 + H+ + NH3  (peroxisome)
   Genes: DAO

20437. D-Ornithine:oxygen oxidoreductase (deaminating), EC 1.4.3.3
   D-ornithine + FAD + H2O => 5-amino-2-oxopentanoic acid + FADH2 + H+ + NH3  (peroxisome)
   Genes: DAO

20438. beta-carotene:oxygen 15,15'-oxidoreductase (bond-cleaving), EC 3.1.6.14
   beta-carotene + O2 => 2 retinal  (cytosol)
   Genes: BCO1

20439. ATP:D-ribulose 5-phosphotransferase
   ATP + D-ribulose => ADP + H+ + ribulose-5-phosphate  (cytosol)
   Genes: RBKS

20440. MAR08752_EXP_1, EC 1.11.1.7, 1.11.1.8, 1.11.2.2
   H2O2 + methanol => formaldehyde + 2 H2O  (lysosome)
   Genes: MPO

20441. MAR08752_EXP_2, EC 1.11.1.7, 1.11.1.8, 1.11.2.2
   H2O2 + methanol => formaldehyde + 2 H2O  (lysosome)
   Genes: TPO

20442. MAR08752_EXP_3, EC 1.11.1.7, 1.11.1.8, 1.11.2.2
   H2O2 + methanol => formaldehyde + 2 H2O  (lysosome)
   Genes: PRDX6

20443. MAR08752_EXP_4, EC 1.11.1.7, 1.11.1.8, 1.11.2.2
   H2O2 + methanol => formaldehyde + 2 H2O  (lysosome)
   Genes: EPX

20444. MAR08752_EXP_5, EC 1.11.1.7, 1.11.1.8, 1.11.2.2
   H2O2 + methanol => formaldehyde + 2 H2O  (lysosome)
   Genes: LPO

20445. Hypoxanthine:oxygen oxidoreductase, EC 1.17.3.2
   FAD + H2O + hypoxanthine => FADH2 + xanthine  (peroxisome)
   Genes: XDH

20446. xanthine:NAD+ oxidoreductase, EC 1.17.1.4
   H2O + NAD+ + xanthine => H+ + NADH + urate  (peroxisome)
   Genes: XDH

20447. Xanthine:oxygen oxidoreductase, EC 1.17.3.2
   FAD + H2O + xanthine => FADH2 + urate  (peroxisome)
   Genes: XDH

20448. MAR08757
   ethanol + H+ + NADPH + O2 => acetaldehyde + 2 H2O + NADP+  (cytosol)
   Genes: CYP2E1

20449. ATP:D-tagatose 6-phosphotransferase, EC 2.7.1.3
   ATP + D-tagatose => ADP + D-tagatose-6-phosphate + H+  (cytosol)
   Genes: KHK

20450. MAR08764, EC 3.2.1.108
   H2O + lactose => galactose + glucose  (lysosome)
   Genes: LCT

20451. hydroxypyruvate carboxy-lyase (glycolaldehyde-forming)
   H+ + hydroxypyruvate => CO2 + glycolaldehyde  (mitochondria)

20452. glycolaldehyde:NAD+ oxidoreductase, EC 1.2.1.3
   glycolaldehyde + H2O + NAD+ => glycolate + 2 H+ + NADH  (mitochondria)
   Genes: ALDH3A2

20453. glycolaldehyde:NAD+ oxidoreductase, EC 1.2.1.3
   glycolaldehyde + H2O + NAD+ => glycolate + 2 H+ + NADH  (mitochondria)
   Genes: ALDH2

20454. glycolaldehyde:NAD+ oxidoreductase, EC 1.2.1.3
   glycolaldehyde + H2O + NAD+ => glycolate + 2 H+ + NADH  (mitochondria)
   Genes: ALDH1B1

20455. glycolaldehyde:NAD+ oxidoreductase, EC 1.2.1.3
   glycolaldehyde + H2O + NAD+ => glycolate + 2 H+ + NADH  (mitochondria)
   Genes: ALDH9A1

20456. glycolaldehyde:NAD+ oxidoreductase, EC 1.2.1.3
   glycolaldehyde + H2O + NAD+ => glycolate + 2 H+ + NADH  (mitochondria)
   Genes: ALDH7A1

20457. Imidazole acetaldehyde:NAD+ oxidoreductase, EC 1.2.1.4, 1.2.1.5
   H2O + imidazole-4-acetaldehyde + NAD+ => 2 H+ + imidazole-4-acetate + NADH  (mitochondria)
   Genes: ALDH2

20458. Imidazole acetaldehyde:NAD+ oxidoreductase, EC 1.2.1.4, 1.2.1.5
   H2O + imidazole-4-acetaldehyde + NAD+ => 2 H+ + imidazole-4-acetate + NADH  (mitochondria)
   Genes: ALDH1B1

20459. Imidazole acetaldehyde:NAD+ oxidoreductase, EC 1.2.1.4, 1.2.1.5
   H2O + imidazole-4-acetaldehyde + NAD+ => 2 H+ + imidazole-4-acetate + NADH  (mitochondria)
   Genes: ALDH7A1

20460. NADP+:nicotinate ADP-ribosyltransferase, EC 3.2.2.5
   H2O + NADP+ => ADP-ribose-2-phosphate + H+ + nicotinamide  (extracellular)
   Genes: CD38

20461. NADP+:nicotinate ADP-ribosyltransferase, EC 3.2.2.5
   H2O + NADP+ => ADP-ribose-2-phosphate + H+ + nicotinamide  (extracellular)
   Genes: BST1

20462. MAR08790, EC 2.7.7.1
   ATP + H+ + nicotinamide D-ribonucleotide => NAD+ + PPi  (nucleus)
   Genes: NMNAT1

20463. ATP:1D-myo-inositol-1,3,4,6-tetrakisphosphate 5-phosphotransferase, EC 2.7.1.151
   1D-myo-inositol-1,3,4,6-tetrakisphosphate + ATP => 1D-myo-inositol-1,3,4,5,6-pentakisphosphate + ADP + H+  (nucleus)
   Genes: IPMK

20464. MAR08836_EXP_1, EC 2.7.4.21
   1D-myo-inositol-bisdiphosphate-tetrakisphosphate + 2 H2O => 1D-myo-inositol-1,3,4,5,6-pentakisphosphate + H+ + Pi + PPi  (nucleus)
   Genes: IP6K2

20465. MAR08836_EXP_2, EC 2.7.4.21
   1D-myo-inositol-bisdiphosphate-tetrakisphosphate + 2 H2O => 1D-myo-inositol-1,3,4,5,6-pentakisphosphate + H+ + Pi + PPi  (nucleus)
   Genes: PPIP5K2

20466. MAR08836_EXP_3, EC 2.7.4.21
   1D-myo-inositol-bisdiphosphate-tetrakisphosphate + 2 H2O => 1D-myo-inositol-1,3,4,5,6-pentakisphosphate + H+ + Pi + PPi  (nucleus)
   Genes: IP6K3

20467. MAR08836_EXP_4, EC 2.7.4.21
   1D-myo-inositol-bisdiphosphate-tetrakisphosphate + 2 H2O => 1D-myo-inositol-1,3,4,5,6-pentakisphosphate + H+ + Pi + PPi  (nucleus)
   Genes: PPIP5K1

20468. MAR08836_EXP_5, EC 2.7.4.21
   1D-myo-inositol-bisdiphosphate-tetrakisphosphate + 2 H2O => 1D-myo-inositol-1,3,4,5,6-pentakisphosphate + H+ + Pi + PPi  (nucleus)
   Genes: IP6K1

20469. FAD Diphosphatase
   FAD + H2O => AMP + FMN + 2 H+  (extracellular)
   Genes: ENPP1

20470. Acid Phosphatase (FMN), Extracellular
   FMN + H2O => Pi + riboflavin  (extracellular)
   Genes: ALPI

20471. Lysosomal Acid Phosphorylase (CoA)
   CoA + H2O => dephospho-CoA + Pi  (extracellular)

20472. Pyrophasphatase (Dephospho Coenzyme A, Extracellular)
   dephospho-CoA + H2O => AMP + 2 H+ + phosphopantetheine  (extracellular)

20473. Phosphatase, Extracellular
   H2O + phosphopantetheine => pantetheine + Pi  (extracellular)

20474. (R)-Pantetheine Amidohydrolase
   H2O + pantetheine => cysteamine + pantothenate  (extracellular)

20475. Cysteamine:Oxygen Oxidoreductase, Extracellular
   cysteamine + O2 => H+ + hypotaurine  (extracellular)

20476. Hypotaurine Oxidase, Extracellular
   2 hypotaurine + O2 => 2 taurine  (extracellular)

20477. Pantothenate Sodium Symporter Ii
   ATP [cytosol] + H2O [cytosol] + Na+ [extracellular] + pantothenate [extracellular] => ADP [cytosol] + H+ [cytosol] + Na+ [cytosol] + pantothenate [cytosol] + Pi [cytosol]
   Genes: SLC5A6

20478. MAR08930
   ATP [cytosol] + H2O [cytosol] + 2 Na+ [extracellular] + pantothenate [extracellular] => ADP [cytosol] + H+ [cytosol] + 2 Na+ [cytosol] + pantothenate [cytosol] + Pi [cytosol]
   Genes: SLC5A6

20479. MAR09022
   TAG-extraction => 0.5 TAG-chylomicron pool + 0.5 TAG-VLDL pool  (extracellular)

20480. Dextrin 6-alpha-D-glucanohydrolase, EC 3.2.1.3, 3.2.1.10
   dextrin + H2O => dextrin(n-1) + glucose  (cytosol)
   Genes: SI

20481. Dextrin 6-alpha-D-glucanohydrolase, EC 3.2.1.3, 3.2.1.10
   dextrin + H2O => dextrin(n-1) + glucose  (cytosol)
   Genes: KANSL3

20482. Dextrin 6-alpha-D-glucanohydrolase, EC 3.2.1.3, 3.2.1.10
   dextrin + H2O => dextrin(n-1) + glucose  (cytosol)
   Genes: SETD5

20483. Dextrin 6-alpha-D-glucanohydrolase, EC 3.2.1.3, 3.2.1.10
   dextrin + H2O => dextrin(n-1) + glucose  (cytosol)
   Genes: EIF4EBP3

20484. Dextrin 6-alpha-D-glucanohydrolase, EC 3.2.1.3, 3.2.1.10
   dextrin + H2O => dextrin(n-1) + glucose  (cytosol)
   Genes: MGAM

20485. Isomaltose 6-alpha-D-glucanohydrolase, EC 3.2.1.10
   H2O + isomaltose => 2 glucose  (extracellular)
   Genes: SI

20486. MAR09468, EC 3.4.24.16
   H2O + neurotensin => neurotensin 1-10 + neurotensin 11-13  (cytosol)
   Genes: NLN

20487. MAR09469, EC 3.4.24.15
   dynorphin A-(1-8) + H2O => dynorphin A-(1-5) + dynorphin A-(6-8)  (cytosol)
   Genes: THOP1

20488. Thimet Oligopeptidase (reversible), EC 3.4.24.15
   dynorphin A-(1-5) + Dynorphin B (10-13) + Dynorphin B (6-9) => 2 H2O + Dynorphin B  (cytosol)

20489. Thimet Oligopeptidase, EC 3.4.24.15
   2 H2O + Dynorphin B => dynorphin A-(1-5) + Dynorphin B (10-13) + Dynorphin B (6-9)  (cytosol)

20490. 2',3'-Cyclic UMP 3'-nucleotidohydrolase, EC 3.1.4.37
   2,3-cyclic-UMP + H2O => 3-UMP + H+  (cytosol)
   Genes: CNP

20491. MAR09472, EC 3.4.14.9
   H2O + neuromedin B => neuromedin B(1-3) + neuromedin B(4-10)  (cytosol)
   Genes: TPP1

20492. MAR09473_EXP_1, EC 3.4.17.1, 3.4.17.5
   H2O + neuromedin N => leucine + neuromedin N(1-4)  (cytosol)
   Genes: CPA1

20493. MAR09473_EXP_2, EC 3.4.17.1, 3.4.17.5
   H2O + neuromedin N => leucine + neuromedin N(1-4)  (cytosol)
   Genes: CPA2

20494. MAR09473_EXP_3, EC 3.4.17.1, 3.4.17.5
   H2O + neuromedin N => leucine + neuromedin N(1-4)  (cytosol)
   Genes: CPA5

20495. MAR09473_EXP_4, EC 3.4.17.1, 3.4.17.5
   H2O + neuromedin N => leucine + neuromedin N(1-4)  (cytosol)
   Genes: CPA3

20496. MAR09473_EXP_5, EC 3.4.17.1, 3.4.17.5
   H2O + neuromedin N => leucine + neuromedin N(1-4)  (cytosol)
   Genes: CPA6

20497. MAR09474_EXP_1, EC 2.1.1.6
   hippurate + SAM => H+ + O-methylhippurate + SAH  (cytosol)
   Genes: COMT

20498. MAR09474_EXP_2, EC 2.1.1.6
   hippurate + SAM => H+ + O-methylhippurate + SAH  (cytosol)
   Genes: LRRC51

20499. MAR09475_EXP_1, EC 3.4.21.35
   2 H2O + somatostatin => alanine + glycine + somatostatin fragment 3-14  (cytosol)
   Genes: KLK1

20500. MAR09475_EXP_2, EC 3.4.21.35
   2 H2O + somatostatin => alanine + glycine + somatostatin fragment 3-14  (cytosol)
   Genes: KLK2

20501. MAR09476, EC 3.4.19.6
   H2O + TRH => 5-oxoproline + histidyl-prolinamide  (cytosol)
   Genes: TRHDE

20502. MAR09477, EC 3.4.15.1
   H2O + N-acetyl-seryl-aspartyl-lysyl-proline => lysyl-proline + N-acetyl-seryl-aspartate  (cytosol)
   Genes: ACE

20503. MAR09478, EC 3.4.15.-
   beta-casomorphin + H2O => beta-casomorphin (1-6) + isoleucine  (cytosol)
   Genes: ACE2

20504. MAR09479, EC 3.4.15.-
   H2O + neocasomorphin => isoleucine + neocasomorphin (1-5)  (cytosol)
   Genes: ACE2

20505. MAR09480, EC 3.4.15.-
   apelin-13 + H2O => apelin-(1-12) + phenylalanine  (cytosol)
   Genes: ACE2

20506. MAR09481, EC 3.4.21.39
   2 H2O + kinetensin => kinetensin 1-7 + leucine + phenylalanine  (cytosol)
   Genes: CMA1

20507. MAR09482_EXP_1, EC 3.4.17.1, 3.4.17.5
   H2O + kinetensin => kinetensin 1-8 + leucine  (cytosol)
   Genes: CPA1

20508. MAR09482_EXP_2, EC 3.4.17.1, 3.4.17.5
   H2O + kinetensin => kinetensin 1-8 + leucine  (cytosol)
   Genes: CPA2

20509. MAR09482_EXP_3, EC 3.4.17.1, 3.4.17.5
   H2O + kinetensin => kinetensin 1-8 + leucine  (cytosol)
   Genes: CPA5

20510. MAR09482_EXP_4, EC 3.4.17.1, 3.4.17.5
   H2O + kinetensin => kinetensin 1-8 + leucine  (cytosol)
   Genes: CPA3

20511. MAR09482_EXP_5, EC 3.4.17.1, 3.4.17.5
   H2O + kinetensin => kinetensin 1-8 + leucine  (cytosol)
   Genes: CPA6

20512. P1,P4-bis(5'-guanosyl)-tetraphosphate guanylylhydrolase, EC 3.6.1.17
   H2O + P1,P4-bis(5-guanosyl)-tetraphosphate => GMP + GTP + 2 H+  (cytosol)
   Genes: NUDT2

20513. [1,4-(N-Acetyl-beta-D-glucosaminyl)]n glycanohydrolase, EC 3.2.1.14
   chitin + H2O => chitin(n-1) + N-acetylglucosamine  (cytosol)
   Genes: MANSC1

20514. [1,4-(N-Acetyl-beta-D-glucosaminyl)]n glycanohydrolase, EC 3.2.1.14
   chitin + H2O => chitin(n-1) + N-acetylglucosamine  (cytosol)
   Genes: CHI3L1

20515. [1,4-(N-Acetyl-beta-D-glucosaminyl)]n glycanohydrolase, EC 3.2.1.14
   chitin + H2O => chitin(n-1) + N-acetylglucosamine  (cytosol)
   Genes: CHIT1

20516. [1,4-(N-Acetyl-beta-D-glucosaminyl)]n glycanohydrolase, EC 3.2.1.14
   chitin + H2O => chitin(n-1) + N-acetylglucosamine  (cytosol)
   Genes: CHIA

20517. Ubiquitin-C-terminal-thiolester hydrolase, EC 3.1.2.15
   H2O + ubiquitin C terminal thiolester => H+ + thiol + ubiquitin  (cytosol)
   Genes: USP2

20518. MAR09491_EXP_120, EC 6.3.2.19
   [protein]-L-lysine + ATP + ubiquitin => [protein]-N-ubiquityllysine + AMP + PPi  (cytosol)
   Genes: RCHY1

20519. MAR09491_EXP_121, EC 6.3.2.19
   [protein]-L-lysine + ATP + ubiquitin => [protein]-N-ubiquityllysine + AMP + PPi  (cytosol)
   Genes: RNF123

20520. MAR09491_EXP_122, EC 6.3.2.19
   [protein]-L-lysine + ATP + ubiquitin => [protein]-N-ubiquityllysine + AMP + PPi  (cytosol)
   Genes: RNF180

20521. MAR09491_EXP_123, EC 6.3.2.19
   [protein]-L-lysine + ATP + ubiquitin => [protein]-N-ubiquityllysine + AMP + PPi  (cytosol)
   Genes: HECTD2

20522. MAR09491_EXP_124, EC 6.3.2.19
   [protein]-L-lysine + ATP + ubiquitin => [protein]-N-ubiquityllysine + AMP + PPi  (cytosol)
   Genes: MARCHF8

20523. MAR09491_EXP_125, EC 6.3.2.19
   [protein]-L-lysine + ATP + ubiquitin => [protein]-N-ubiquityllysine + AMP + PPi  (cytosol)
   Genes: RAG1

20524. MAR09491_EXP_126, EC 6.3.2.19
   [protein]-L-lysine + ATP + ubiquitin => [protein]-N-ubiquityllysine + AMP + PPi  (cytosol)
   Genes: RNF187

20525. MAR09491_EXP_127, EC 6.3.2.19
   [protein]-L-lysine + ATP + ubiquitin => [protein]-N-ubiquityllysine + AMP + PPi  (cytosol)
   Genes: RFWD3

20526. MAR09491_EXP_128, EC 6.3.2.19
   [protein]-L-lysine + ATP + ubiquitin => [protein]-N-ubiquityllysine + AMP + PPi  (cytosol)
   Genes: UBE2E3

20527. MAR09491_EXP_129, EC 6.3.2.19
   [protein]-L-lysine + ATP + ubiquitin => [protein]-N-ubiquityllysine + AMP + PPi  (cytosol)
   Genes: UBE2E1

20528. MAR09491_EXP_13, EC 6.3.2.19
   [protein]-L-lysine + ATP + ubiquitin => [protein]-N-ubiquityllysine + AMP + PPi  (cytosol)
   Genes: RNF19A

20529. MAR09491_EXP_130, EC 6.3.2.19
   [protein]-L-lysine + ATP + ubiquitin => [protein]-N-ubiquityllysine + AMP + PPi  (cytosol)
   Genes: RNF139

20530. MAR09491_EXP_131, EC 6.3.2.19
   [protein]-L-lysine + ATP + ubiquitin => [protein]-N-ubiquityllysine + AMP + PPi  (cytosol)
   Genes: SH3RF3

20531. MAR09491_EXP_132, EC 6.3.2.19
   [protein]-L-lysine + ATP + ubiquitin => [protein]-N-ubiquityllysine + AMP + PPi  (cytosol)
   Genes: MARCHF10

20532. MAR09491_EXP_133, EC 6.3.2.19
   [protein]-L-lysine + ATP + ubiquitin => [protein]-N-ubiquityllysine + AMP + PPi  (cytosol)
   Genes: MARCHF3

20533. MAR09491_EXP_134, EC 6.3.2.19
   [protein]-L-lysine + ATP + ubiquitin => [protein]-N-ubiquityllysine + AMP + PPi  (cytosol)
   Genes: UBE2C

20534. MAR09491_EXP_135, EC 6.3.2.19
   [protein]-L-lysine + ATP + ubiquitin => [protein]-N-ubiquityllysine + AMP + PPi  (cytosol)
   Genes: CBLL2

20535. MAR09491_EXP_136, EC 6.3.2.19
   [protein]-L-lysine + ATP + ubiquitin => [protein]-N-ubiquityllysine + AMP + PPi  (cytosol)
   Genes: UBE2O

20536. MAR09491_EXP_137, EC 6.3.2.19
   [protein]-L-lysine + ATP + ubiquitin => [protein]-N-ubiquityllysine + AMP + PPi  (cytosol)
   Genes: RNF152

20537. MAR09491_EXP_138, EC 6.3.2.19
   [protein]-L-lysine + ATP + ubiquitin => [protein]-N-ubiquityllysine + AMP + PPi  (cytosol)
   Genes: UBE2U

20538. MAR09491_EXP_139, EC 6.3.2.19
   [protein]-L-lysine + ATP + ubiquitin => [protein]-N-ubiquityllysine + AMP + PPi  (cytosol)
   Genes: UBE2N

20539. MAR09491_EXP_14, EC 6.3.2.19
   [protein]-L-lysine + ATP + ubiquitin => [protein]-N-ubiquityllysine + AMP + PPi  (cytosol)
   Genes: NEDD4L

20540. MAR09491_EXP_140, EC 6.3.2.19
   [protein]-L-lysine + ATP + ubiquitin => [protein]-N-ubiquityllysine + AMP + PPi  (cytosol)
   Genes: MKRN3

20541. MAR09491_EXP_141, EC 6.3.2.19
   [protein]-L-lysine + ATP + ubiquitin => [protein]-N-ubiquityllysine + AMP + PPi  (cytosol)
   Genes: ZNRF2

20542. MAR09491_EXP_142, EC 6.3.2.19
   [protein]-L-lysine + ATP + ubiquitin => [protein]-N-ubiquityllysine + AMP + PPi  (cytosol)
   Genes: RNF182

20543. MAR09491_EXP_143, EC 6.3.2.19
   [protein]-L-lysine + ATP + ubiquitin => [protein]-N-ubiquityllysine + AMP + PPi  (cytosol)
   Genes: PJA1

20544. MAR09491_EXP_144, EC 6.3.2.19
   [protein]-L-lysine + ATP + ubiquitin => [protein]-N-ubiquityllysine + AMP + PPi  (cytosol)
   Genes: SIAH2

20545. MAR09491_EXP_145, EC 6.3.2.19
   [protein]-L-lysine + ATP + ubiquitin => [protein]-N-ubiquityllysine + AMP + PPi  (cytosol)
   Genes: RNF41

20546. MAR09491_EXP_146, EC 6.3.2.19
   [protein]-L-lysine + ATP + ubiquitin => [protein]-N-ubiquityllysine + AMP + PPi  (cytosol)
   Genes: UBA7

20547. MAR09491_EXP_147, EC 6.3.2.19
   [protein]-L-lysine + ATP + ubiquitin => [protein]-N-ubiquityllysine + AMP + PPi  (cytosol)
   Genes: UBE2E2

20548. MAR09491_EXP_148, EC 6.3.2.19
   [protein]-L-lysine + ATP + ubiquitin => [protein]-N-ubiquityllysine + AMP + PPi  (cytosol)
   Genes: TTC3

20549. MAR09491_EXP_149, EC 6.3.2.19
   [protein]-L-lysine + ATP + ubiquitin => [protein]-N-ubiquityllysine + AMP + PPi  (cytosol)
   Genes: MARCHF11

20550. MAR09491_EXP_15, EC 6.3.2.19
   [protein]-L-lysine + ATP + ubiquitin => [protein]-N-ubiquityllysine + AMP + PPi  (cytosol)
   Genes: NEDD4

20551. MAR09491_EXP_150, EC 6.3.2.19
   [protein]-L-lysine + ATP + ubiquitin => [protein]-N-ubiquityllysine + AMP + PPi  (cytosol)
   Genes: UBE2F

20552. MAR09491_EXP_151, EC 6.3.2.19
   [protein]-L-lysine + ATP + ubiquitin => [protein]-N-ubiquityllysine + AMP + PPi  (cytosol)
   Genes: UBE2G2

20553. MAR09491_EXP_152, EC 6.3.2.19
   [protein]-L-lysine + ATP + ubiquitin => [protein]-N-ubiquityllysine + AMP + PPi  (cytosol)
   Genes: PRKN

20554. MAR09491_EXP_153, EC 6.3.2.19
   [protein]-L-lysine + ATP + ubiquitin => [protein]-N-ubiquityllysine + AMP + PPi  (cytosol)
   Genes: UBE2L3

20555. MAR09491_EXP_154, EC 6.3.2.19
   [protein]-L-lysine + ATP + ubiquitin => [protein]-N-ubiquityllysine + AMP + PPi  (cytosol)
   Genes: ZNRF1

20556. MAR09491_EXP_155, EC 6.3.2.19
   [protein]-L-lysine + ATP + ubiquitin => [protein]-N-ubiquityllysine + AMP + PPi  (cytosol)
   Genes: UBE2H

20557. MAR09491_EXP_156, EC 6.3.2.19
   [protein]-L-lysine + ATP + ubiquitin => [protein]-N-ubiquityllysine + AMP + PPi  (cytosol)
   Genes: NHLRC1

20558. MAR09491_EXP_157, EC 6.3.2.19
   [protein]-L-lysine + ATP + ubiquitin => [protein]-N-ubiquityllysine + AMP + PPi  (cytosol)
   Genes: RNF133

20559. MAR09491_EXP_158, EC 6.3.2.19
   [protein]-L-lysine + ATP + ubiquitin => [protein]-N-ubiquityllysine + AMP + PPi  (cytosol)
   Genes: SIAH1

20560. MAR09491_EXP_159, EC 6.3.2.19
   [protein]-L-lysine + ATP + ubiquitin => [protein]-N-ubiquityllysine + AMP + PPi  (cytosol)
   Genes: TRIM33

20561. MAR09491_EXP_16, EC 6.3.2.19
   [protein]-L-lysine + ATP + ubiquitin => [protein]-N-ubiquityllysine + AMP + PPi  (cytosol)
   Genes: RNF126

20562. MAR09491_EXP_160, EC 6.3.2.19
   [protein]-L-lysine + ATP + ubiquitin => [protein]-N-ubiquityllysine + AMP + PPi  (cytosol)
   Genes: MIB2

20563. MAR09491_EXP_161, EC 6.3.2.19
   [protein]-L-lysine + ATP + ubiquitin => [protein]-N-ubiquityllysine + AMP + PPi  (cytosol)
   Genes: TOPORS

20564. MAR09491_EXP_162, EC 6.3.2.19
   [protein]-L-lysine + ATP + ubiquitin => [protein]-N-ubiquityllysine + AMP + PPi  (cytosol)
   Genes: MARCHF5

20565. MAR09491_EXP_163, EC 6.3.2.19
   [protein]-L-lysine + ATP + ubiquitin => [protein]-N-ubiquityllysine + AMP + PPi  (cytosol)
   Genes: WWP2

20566. MAR09491_EXP_164, EC 6.3.2.19
   [protein]-L-lysine + ATP + ubiquitin => [protein]-N-ubiquityllysine + AMP + PPi  (cytosol)
   Genes: SMURF1

20567. MAR09491_EXP_165, EC 6.3.2.19
   [protein]-L-lysine + ATP + ubiquitin => [protein]-N-ubiquityllysine + AMP + PPi  (cytosol)
   Genes: UBE2J1

20568. Ubiquitin-C-terminal-thiolester hydrolase, EC 3.1.2.15
   H2O + ubiquitin C terminal thiolester => H+ + thiol + ubiquitin  (cytosol)
   Genes: USP14